AGORA2 Escherichia coli FDA505: Glutamate metabolism
Organism: Escherichia coli FDA505
12 reactions and 24 genes.

1. D-Glutamate hydro-lyase (cyclizing)
   D-Glutamate <=> 5-Oxo-D-proline + Water  (cytosol)
   Genes: ECFDA505_RS09215

2. glutamate racemase, EC 5.1.1.3
   D-Glutamate <=> L-glutamate  (cytosol)
   Genes: 1005471.3.4762.peg

3. 4-aminobutyrate transaminase, EC 2.6.1.19
   4-Aminobutanoate + 2-Oxoglutarate <=> L-glutamate + Succinic semialdehyde  (cytosol)
   Genes: ECFDA505_RS16000 or ECFDA505_RS09010

4. L-Alanine Transaminase, EC 2.6.1.2
   2-Oxoglutarate + L-alanine <=> L-glutamate + Pyruvate  (cytosol)
   Genes: 1005471.3.2924.peg

5. ATP:L-glutamate 1-phosphotransferase
   ATP + L-glutamate + proton <=> ADP + L-Glutamyl 1-phosphate  (cytosol)
   Genes: ECFDA505_RS07675 or WP_001301560.1

6. Glutamine Synthetase, EC 6.3.1.2
   ATP + L-glutamate + Ammonium => ADP + L-glutamine + proton + hydrogenphosphate  (cytosol)
   Genes: 1005471.3.4650_18.peg

7. glutaminase, EC 1.4.1.13, 1.4.7.1, 3.5.1.2, 3.5.1.38, 4.3.3.6, 6.3.4.2, 6.3.5.2, 6.3.5.4, 6.3.5.5
   L-glutamine + Water => L-glutamate + Ammonium  (cytosol)
   Genes: 1005471.3.1995.peg or 1005471.3.595.peg

8. Glutamate Decarboxylase, EC 4.1.1.15
   L-glutamate + proton => 4-Aminobutanoate + Carbon dioxide  (cytosol)
   Genes: (WP_001449236.1 or ECFDA505_RS04595 or ECFDA505_RS0127970 or ECFDA505_RS15400 or WP_000358920.1 or WP_072142643.1) or (WP_000978640.1 or WP_001295380.1)

9. L-Glutamate:NADP+ oxidoreductase (transaminating), EC 1.4.1.13
   2 L-glutamate + Nicotinamide adenine dinucleotide phosphate <=> 2-Oxoglutarate + L-glutamine + proton + Nicotinamide adenine dinucleotide phosphate - reduced  (cytosol)
   Genes: ECFDA505_RS06275 and (ECFDA505_RS06270 or ECFDA505_RS09155)

10. glutamate synthase (NADH2), EC 1.4.1.13
   2-Oxoglutarate + L-glutamine + proton + Nicotinamide adenine dinucleotide - reduced => 2 L-glutamate + Nicotinamide adenine dinucleotide  (cytosol)
   Genes: 1005471.3.3898_1.peg or 1005471.3.3899_2.peg

11. 1-pyrroline-5-carboxylate dehydrogenase, EC 1.5.1.12
   1-Pyrroline-5-carboxylate + 2 Water + Nicotinamide adenine dinucleotide => L-glutamate + proton + Nicotinamide adenine dinucleotide - reduced  (cytosol)
   Genes: ECFDA505_RS18870

12. 1-pyrroline-5-carboxylate dehydrogenase, EC 1.5.1.12
   L-Glutamate 5-semialdehyde + Water + Nicotinamide adenine dinucleotide => L-glutamate + 2 proton + Nicotinamide adenine dinucleotide - reduced  (cytosol)
   Genes: ECFDA505_RS18870